One subsystem of Mada106 (Talon-Jost/SynCom), a genome-scale metabolic model of an organism or community that the file does not name: 6 reactions and 7 genes.

1. ATP phosphohydrolase (protein-secreting), EC 7.1.2.2, 3.6.3.14
   H2O + ATP → Phosphate + H+ + ADP  (cytosol)
   Genes: (gnl_DSMZ_unitig_0_quiver_consensus_835755_837389 and gnl_DSMZ_unitig_0_quiver_consensus_838410_839861) or gnl_DSMZ_unitig_0_quiver_consensus_1295933_1297354 or gnl_DSMZ_unitig_0_quiver_consensus_262948_262172 or gnl_DSMZ_unitig_0_quiver_consensus_2793258_2794313 or gnl_DSMZ_unitig_0_quiver_consensus_589560_590696 or gnl_DSMZ_unitig_0_quiver_consensus_851419_853269
   KEGG R00086; MetaNetX MNXR96131

2. 2'-Deoxyadenosine 5'-diphosphate:oxidized-thioredoxin 2'-oxidoreductase, EC 1.17.4.1
   ADP + trdrd → H2O + dADP + trdox  (cytosol)
   KEGG R02017; MetaNetX MNXR104060

3. 2'-Deoxyribonucleoside diphosphate:oxidized-thioredoxin 2'-oxidoreductase, EC 1.17.4.1
   H2O + trdox + 2'-Deoxyribonucleoside diphosphate ⇌ trdrd + Ribonucleoside diphosphate  (cytosol)
   KEGG R04294; MetaNetX MNXR108790

4. 2'-Deoxyguanosine 5'-diphosphate:oxidized-thioredoxin 2'-oxidoreductase, EC 1.17.4.1
   GDP + trdrd → H2O + dGDP + trdox  (cytosol)
   KEGG R02019; MetaNetX MNXR104062

5. 2'-Deoxyuridine 5'-diphosphate:oxidized-thioredoxin 2'-oxidoreductase, EC 1.17.4.1
   UDP + trdrd → H2O + trdox + dUDP  (cytosol)
   KEGG R02018; MetaNetX MNXR104066

6. 2'-Deoxycytidine diphosphate:oxidized-thioredoxin 2'-oxidoreductase, EC 1.17.4.1
   CDP + trdrd → H2O + dCDP + trdox  (cytosol)
   KEGG R02024; MetaNetX MNXR104064

Subsystem: pyrimidine deoxyribonucleotides de novo biosynthesis III